One subsystem of iNcer (maureencarey/paradigm), a genome-scale metabolic model of an organism or community that the file does not name: 3 reactions and 1 gene.
The model file names no subsystems; reactions are grouped by the subsystem or pathway that their identifiers have in BiGG, VMH, KEGG or MetaCyc, so a group may be only a fragment of its pathway.

reaction | equation | compartment | EC | gene rule | PMID
Phosphoglycerate kinase, chloroplast | 3-Phospho-D-glyceroyl phosphate + ADP -> 3-Phospho-D-glycerate + ATP | cytoplasm | 2.7.2.3 | AAJ76_1370002521 | -
Phosphoglycerate kinase, mitochondrial | 3-Phospho-D-glyceroyl phosphate + ADP -> 3-Phospho-D-glycerate + ATP | cytoplasm | 2.7.2.3 | AAJ76_1370002521 | -
Phosphoglycerate kinase, flagellar | 3-Phospho-D-glyceroyl phosphate + ADP -> 3-Phospho-D-glycerate + ATP | cytoplasm | 2.7.2.3 | AAJ76_1370002521 | -

Subsystem: Glycolysis / Gluconeogenesis;Carbon fixation